formaldehyde oxidation VII (THF pathway) in an organism or community that the file does not name
Subsystem of VYCS01-draft (chinnyy/Gapseq_sponge_MAGs), a genome-scale metabolic model of an organism or community that the file does not name. It holds 3 reactions and 2 genes.

1. 5,10-methylenetetrahydrofolate:NADP+ oxidoreductase, EC 1.5.1.5
   NADP + 5-10-Methylenetetrahydrofolate ⇌ NADPH + 5-10-Methenyltetrahydrofolate  (cytosol)
   Genes: contig_1_1402447_1403235

2. 5,10-Methenyltetrahydrofolate 5-hydrolase(decyclizing), EC 3.5.4.9
   H2O + 5-10-Methenyltetrahydrofolate ⇌ H+ + 10-Formyltetrahydrofolate  (cytosol)
   Genes: contig_1_1402447_1403235

3. 10-Formyltetrahydrofolate amidohydrolase, EC 3.5.1.10
   H2O + 10-Formyltetrahydrofolate → H+ + Formate + Tetrahydrofolate  (cytosol)
   Genes: contig_1_378507_377866